Phospholipid Biosynthesis CL(12:0/14:1(11Z)/20:0/22:1(9Z)) (PW758022)

Organism: Escherichia coli
Category: Metabolic

Description
Phospholipids are membrane components in E. coli. The major phospholipids of E. coli are phosphatidylethanolamine, phosphatidylglycerol and cardiolipin. All phospholipids contain sn-glycerol-3-phosphate esterified with fatty acids at the sn-1 and sn-2 positions. The reaction starts from a glycerone phosphate (dihydroxyacetone phosphate) produced in glycolysis. The glycerone phosphate is transformed to a sn-glycerol 3-phosphate (glycerol 3 phosphate) by NADPH driven glycerol-3-phosphate dehydrogenase. Sn-glycerol 3-phosphate is transformed to a 1-acyl-sn-glycerol 3-phosphate(1-oleyl-2-lyso-phosphatidate , 1-palmitoylglycerol 3-phosphate , 1-stearoyl-sn-glycerol 3-phosphate). This can be achieve by a sn-glycerol-3-phosphate 1-0-acyltransferase that interacts either with a long-chain acyl-CoA or with an acyl-[acp]. The 1-acyl-sn-glycerol 3-phosphate is transformed into a 1,2-diacyl-sn-glycerol 3-phosphate through a 1-acylglycerol-3-phosphate O-acyltransferase. This compound is then converted into a CPD-diacylglycerol through a CTP (phosphatidate cytididyltransferase. CPD-diacylglycerol can be transformed either to a L-1-phosphatidylserine or a L-1-phosphatidylglycerol-phosphate through a phosphatidylserine synthase or a phosphatidylglycerophosphate synthase respectively. The L-1-phosphatidylserine transforms into L-1-phosphatidylethanolamine through a phosphatidylserine decarboxylase, o the other hand L-1-phosphatidylglycerol-phosphate gets transformed into a L-1-phosphatidyl-glycerol through a phosphatidylglycerophosphatase. These 2 products combines produce a cardiolipin and a ethanolamine. The L-1 phosphatidyl-glycerol can also interact with cardiolipin synthase resulting in a glycerol and a cardiolipin.

References
PMID 26443744